Organism: Homo sapiens
Category: Metabolic

## Description
A triglyceride (TG, triacylglycerol, TAG, or triacylglyceride) is an ester derived from glycerol and three fatty acids. Triglycerides are the main constituents of body fat in humans and other animals, as well as vegetable fat. They are also present in the blood to enable the bidirectional transference of adipose fat and blood glucose from the liver, and are a major component of human skin oils. (Wikipedia) De novo biosynthesis of triglycerides is also known as the phosphatidic acid pathway, and it is mainly associated with the liver and adipose tissue. All membrane-localized enzymes are coloured dark green in the image. First, dihydroxyacetone phosphate (or glycerone phosphate) from glycolysis is used by the cytosolic enzyme glycerol-3-phosphate dehydrogenase [NAD(+)] to synthesize sn-glycerol 3-phosphate. Second, the mitochondrial outer membrane enzyme glycerol-3-phosphate acyltransferase esterifies an acyl-group to the sn-1 position of sn-glycerol 3-phosphate to form 1-acyl-sn-glycerol 3-phosphate (lysophosphatidic acid or LPA). The next three steps are localized to the endoplasmic reticulum membrane. The enzyme 1-acyl-sn-glycerol-3-phosphate acyltransferase converts LPA into phosphatidic acid (1,2-diacyl-sn-glycerol 3-phosphate) by esterifying an acyl-group to the sn-2 position of the glycerol backbone. Next, magnesium-dependent phosphatidate phosphatase catalyzes the conversion of phosphatidic acid into diacylglycerol. Last, the enzyme diacylglycerol O-acyltransferase synthesizes triacylglycerol from diacylglycerol and a fatty acyl-CoA.

## Proteins
Glycerol-3-phosphate acyltransferase 1, mitochondrial (GPAM, Q9HCL2); Glycerol-3-phosphate dehydrogenase [NAD(+)], cytoplasmic (GPD1, P21695); 1-acyl-sn-glycerol-3-phosphate acyltransferase alpha (AGPAT1, Q99943); Diacylglycerol O-acyltransferase 1 (DGAT1, O75907); Phosphatidate phosphatase LPIN1 (LPIN1, Q14693)

## Metabolites
Coenzyme A; DG(10:0/i-16:0/0:0); Decanoyl-CoA; Dihydroxyacetone phosphate; Glycerol 3-phosphate; Hydrogen Ion; Isodocosanoyl-CoA; Isohexadecanoyl-CoA; LPA(10:0/0:0); NAD; NADH; PA(10:0/i-16:0); Phosphate; TG(10:0/i-16:0/i-22:0); Water

## Steps
1. NADH + Dihydroxyacetone phosphate + Hydrogen Ion => NAD + Glycerol 3-phosphate; enzyme: Glycerol-3-phosphate dehydrogenase [NAD(+)], cytoplasmic (GPD1)
2. Decanoyl-CoA + Glycerol 3-phosphate => Coenzyme A + LPA(10:0/0:0); enzyme: Glycerol-3-phosphate acyltransferase 1, mitochondrial (GPAM)
3. Isohexadecanoyl-CoA + LPA(10:0/0:0) => Coenzyme A + PA(10:0/i-16:0); enzyme: 1-acyl-sn-glycerol-3-phosphate acyltransferase alpha (AGPAT1)
4. Water + PA(10:0/i-16:0) => DG(10:0/i-16:0/0:0) + Phosphate; enzyme: Phosphatidate phosphatase LPIN1 (LPIN1)
5. DG(10:0/i-16:0/0:0) + Isodocosanoyl-CoA => Coenzyme A + TG(10:0/i-16:0/i-22:0); enzyme: Diacylglycerol O-acyltransferase 1 (DGAT1)

## Linked pathways
Glycolysis via Dihydroxyacetone phosphate

## References
PMID 18238778, PMID 21873652, PMID 16214399, PMID 8944226, PMID 24549054, PMID 7772607, PMID 14702039, PMID 17974005

Pathway: De Novo Triacylglycerol Biosynthesis TG(10:0/i-16:0/i-22:0) (SMP0032205, PW033104)